argininebiosynthesisI in an organism or community that the file does not name
Subsystem of PlantCoreMetabolism v1.3.0 (cropsinsilico/ODE_FBA_Photosynthesis2021), a genome-scale metabolic model of an organism or community that the file does not name. It holds 3 reactions and 6 genes.

- L-ORNITHINE + CARBAMOYL-P ⇌ H+ + L-CITRULLINE + Pi in the plastid. ORNCARBAMTRANSFER-RXN:Ornithine carbamoyltransferase (EC 2.1.3.3), encoded by Glyma.04G030500 or Glyma.06G030600.
- 0.9 ATP + 0.1 aATP + L-CITRULLINE + L-ASPARTATE → 1.55 H+ + L-ARGININO-SUCCINATE + 0.45 bPPI + AMP + 0.55 PPi in the plastid. ARGSUCCINSYN-RXN:argininosuccinate synthetase (EC 6.3.4.5), encoded by Glyma.06G171600 or Glyma.17G128600 or Glyma.05G236000.
- L-ARGININO-SUCCINATE → Fumarate + 0.07 H+ + 0.93 L-Arginine + 0.07 ARG in the plastid. ARGSUCCINLYA-RXN:Argininosuccinate lyase (EC 4.3.2.1), encoded by Glyma.06G096700.

Genes: Glyma.06G171600, Glyma.17G128600, Glyma.05G236000, Glyma.06G096700, Glyma.04G030500, Glyma.06G030600